One subsystem of Path2Models BMID000000141132, a genome-scale metabolic model of Acidithiobacillus ferrivorans SS3: 1 reaction and 2 genes.
The model assigns no subsystems; reactions are grouped by the KEGG pathway of their KEGG reaction, so a group may be only a fragment of its pathway. Arrows are two-way because the pipeline did not curate directions.

1. dTDPglucose 4,6-hydro-lyase, EC 4.2.1.46
   H2O + dTDP-4-dehydro-6-deoxy-alpha-D-glucose <-> dTDP-alpha-D-glucose  (intracellular)
   Genes: Acife_3250 or MetaCyc_GH39_3306_MONOMER

Genes: Acife_3250, MetaCyc_GH39_3306_MONOMER

Subsystem: Biosynthesis of vancomycin group antibiotics